iCN718 strain model 470.3351: GLY transport
Organism: Acinetobacter baumannii strain 470.3351
3 reactions.

1. Glycine transport via ABC system
   ATP C10H12N5O13P3 [cytosol] + Glycine [extracellular space] + H2O [cytosol] → ADP C10H12N5O10P2 [cytosol] + Glycine [cytosol] + H+ [cytosol] + Phosphate [cytosol]

2. Glycine reversible transport via proton symport
   Glycine [extracellular space] + H+ [extracellular space] → Glycine [cytosol] + H+ [cytosol]

3. Glycine transport via sodium symport
   Glycine [extracellular space] + Sodium [extracellular space] → Glycine [cytosol] + Sodium [cytosol]